PS_utrecht_gapfilled_RCH2-xylose (NJPBioInfoProjects/bf768_final_project_psimiae_database): Streptomycin biosynthesis
Organism: an organism or community that the file does not name
5 reactions and 1 gene.
The model file names no subsystems; reactions are grouped by the subsystem or pathway that their identifiers have in BiGG, VMH, KEGG or MetaCyc, so a group may be only a fragment of its pathway.

1. dTTP:alpha-D-glucose-1-phosphate thymidylyltransferase (rxn01675_c0), EC 2.7.7.24
   Glucose-1-phosphate + TTP -> PPi + dTDPglucose  (cytosol)

2. dTDPglucose 4,6-hydro-lyase (rxn01997_c0), EC 4.2.1.46
   dTDPglucose -> H2O + dTDP-4-oxo-6-deoxy-D-glucose  (cytosol)
   Genes: PS417_01330

3. dTDP-4-dehydro-6-deoxy-D-glucose 3,5-epimerase (rxn02000_c0), EC 5.1.3.13
   dTDP-4-oxo-6-deoxy-D-glucose -> dTDP-4-oxo-L-rhamnose  (cytosol)

4. dTDP-6-deoxy-L-mannose:NADP+ 4-oxidoreductase (rxn02003_c0), EC 1.1.1.133
   dTDP-4-oxo-L-rhamnose + H+ + NADPH -> dTDP-rhamnose + NADP  (cytosol)

5. ATP:D-glucose 6-phosphotransferase (rxn00216_c0), EC 2.7.1.2, 2.7.1.1
   ATP + D-Glucose -> H+ + D-glucose-6-phosphate + ADP  (cytosol)